Pathway: Biosynthesis of secondary metabolites - Yersinia kristensenii (part 3 of 3)
KEGG pathway yki01110
Organism: Yersinia kristensenii (Prokaryotes > Bacteria > Enterobacteria > Yersinia)
Projected from a reference pathway through KEGG orthologs, so not all of it need apply to this organism.

[Further reactions]
* Phosphatidylcholine <=> (9Z,12Z,15Z)-Octadecatrienoic acid. Phosphatidylcholine + H2O <=> 2-Acyl-sn-glycero-3-phosphocholine + (9Z,12Z,15Z)-Octadecatrienoic acid (R07860, EC 3.1.1.32). Catalysed by phospholipase A1/A2: pldA.
* ADP <=> ATP. ATP + NDP <=> ADP + Nucleoside triphosphate (R00331, EC 2.7.4.6). Catalysed by nucleoside-diphosphate kinase: ndk (HRD70_10100).
* L-Glutamate 5-semialdehyde <=> L-Glutamyl 5-phosphate. L-Glutamate 5-semialdehyde + Orthophosphate + NADP+ <=> L-Glutamyl 5-phosphate + NADPH + H+ (R03313, EC 1.2.1.41). Catalysed by glutamate-5-semialdehyde dehydrogenase: proA (HRD70_21565).
* N-Acetyl-L-glutamate 5-semialdehyde <=> N-Acetyl-L-glutamate 5-phosphate. N-Acetyl-L-glutamate 5-semialdehyde + Orthophosphate + NADP+ <=> N-Acetyl-L-glutamate 5-phosphate + NADPH + H+ (R03443, EC 1.2.1.38). Catalysed by N-acetyl-gamma-glutamyl-phosphate reductase: argC (HRD70_05095).
* L-Ornithine <=> Putrescine. L-Ornithine <=> Putrescine + CO2 (R00670, EC 4.1.1.17). Catalysed by ornithine decarboxylase: speF (HRD70_00810), speF (HRD70_07190).
* S-Adenosylmethioninamine + Putrescine <=> Spermidine. S-Adenosylmethioninamine + Putrescine <=> 5'-Methylthioadenosine + Spermidine (R01920, EC 2.5.1.16). Catalysed by spermidine synthase: speE (HRD70_08450).
* sn-Glycerol 3-phosphate <=> Glycerone phosphate. sn-Glycerol 3-phosphate + NAD+ <=> Glycerone phosphate + NADH + H+ (R00842, EC 1.1.1.94). Catalysed by glycerol-3-phosphate dehydrogenase (NAD(P)+): gpsA (HRD70_04925).
* sn-Glycerol 3-phosphate <=> Glycerone phosphate. sn-Glycerol 3-phosphate + NADP+ <=> Glycerone phosphate + NADPH + H+ (R00844, EC 1.1.1.94). Catalysed by glycerol-3-phosphate dehydrogenase (NAD(P)+): gpsA.
* sn-Glycerol 3-phosphate <=> Glycerone phosphate. sn-Glycerol 3-phosphate + FAD <=> Glycerone phosphate + FADH2 (R00848, EC 1.1.5.3). Catalysed by glycerol-3-phosphate dehydrogenase: glpD (HRD70_03475), glpA (HRD70_05620); glycerol-3-phosphate dehydrogenase subunit B: glpB (HRD70_05625); glycerol-3-phosphate dehydrogenase subunit C: glpC (HRD70_05630).
* sn-Glycerol 3-phosphate <=> 1-Acyl-sn-glycerol 3-phosphate. sn-Glycerol 3-phosphate + Acyl-CoA <=> 1-Acyl-sn-glycerol 3-phosphate + CoA (R00851, EC 2.3.1.15). Catalysed by glycerol-3-phosphate O-acyltransferase: plsB (HRD70_02500).
* sn-Glycerol 3-phosphate <=> 1-Acyl-sn-glycerol 3-phosphate. Acyl phosphate + sn-Glycerol 3-phosphate <=> 1-Acyl-sn-glycerol 3-phosphate + Orthophosphate (R12241, EC 2.3.1.275). Catalysed by acyl phosphate:glycerol-3-phosphate acyltransferase: plsY (HRD70_01645).
* D-Ribulose 5-phosphate <=> D-Xylulose 5-phosphate (R01529, EC 5.1.3.1). Catalysed by ribulose-phosphate 3-epimerase: rpe (HRD70_03305).
* 2-Polyprenyl-6-methoxyphenol <=> 2-Polyprenyl-6-methoxy-1,4-benzoquinone. 2-Polyprenyl-6-methoxyphenol + Oxygen <=> 2-Polyprenyl-6-methoxy-1,4-benzoquinone + H2O (R08773, EC 1.14.13.-). Catalysed by 2-octaprenyl-6-methoxyphenol hydroxylase: ubiH.
* 2-Polyprenyl-6-methoxy-1,4-benzoquinone <=> 2-Polyprenyl-3-methyl-6-methoxy-1,4-benzoquinone. 2-Polyprenyl-6-methoxy-1,4-benzoquinone + S-Adenosyl-L-methionine <=> 2-Polyprenyl-3-methyl-6-methoxy-1,4-benzoquinone + S-Adenosyl-L-homocysteine (R08774). Catalysed by demethylmenaquinone methyltransferase / 2-methoxy-6-polyprenyl-1,4-benzoquinol methylase: ubiE.
* 2-Polyprenyl-3-methyl-6-methoxy-1,4-benzoquinone <=> 2-Polyprenyl-3-methyl-5-hydroxy-6-methoxy-1,4-benzoquinone. 2-Polyprenyl-3-methyl-6-methoxy-1,4-benzoquinone + Reduced acceptor + Oxygen <=> 2-Polyprenyl-3-methyl-5-hydroxy-6-methoxy-1,4-benzoquinone + Acceptor + H2O (R08775, EC 1.14.13.-). Catalysed by 3-demethoxyubiquinol 3-hydroxylase: ubiF.
* D-Fructose 6-phosphate <=> D-Fructose 1,6-bisphosphate. ATP + D-Fructose 6-phosphate <=> ADP + D-Fructose 1,6-bisphosphate (R00756, EC 2.7.1.11). Catalysed by 6-phosphofructokinase 1: pfkA (HRD70_04965).
* D-Fructose 1,6-bisphosphate <=> Glycerone phosphate + D-Glyceraldehyde 3-phosphate (R01068, EC 4.1.2.13). Catalysed by fructose-bisphosphate aldolase, class II: fbaA (HRD70_00640).
* D-Glyceraldehyde 3-phosphate <=> Glycerone phosphate (R01015, EC 5.3.1.1). Catalysed by triosephosphate isomerase (TIM): tpiA (HRD70_04980).
* D-Glyceraldehyde 3-phosphate <=> 3-Phospho-D-glyceroyl phosphate. D-Glyceraldehyde 3-phosphate + Orthophosphate + NAD+ <=> 3-Phospho-D-glyceroyl phosphate + NADH + H+ (R01061, EC 1.2.1.12). Catalysed by glyceraldehyde 3-phosphate dehydrogenase (phosphorylating): gap (HRD70_13595), gapA (HRD70_16150).
* D-Glyceraldehyde 3-phosphate + D-Fructose 6-phosphate <=> D-Erythrose 4-phosphate + D-Xylulose 5-phosphate. D-Fructose 6-phosphate + D-Glyceraldehyde 3-phosphate <=> D-Erythrose 4-phosphate + D-Xylulose 5-phosphate (R01067, EC 2.2.1.1). Catalysed by transketolase: tkt (HRD70_00655).
* D-Glyceraldehyde 3-phosphate + Sedoheptulose 7-phosphate <=> D-Xylulose 5-phosphate + D-Ribose 5-phosphate. Sedoheptulose 7-phosphate + D-Glyceraldehyde 3-phosphate <=> D-Ribose 5-phosphate + D-Xylulose 5-phosphate (R01641, EC 2.2.1.1). Catalysed by transketolase: tkt.
* D-Ribose 5-phosphate <=> 5-Phospho-alpha-D-ribose 1-diphosphate. ATP + D-Ribose 5-phosphate <=> AMP + 5-Phospho-alpha-D-ribose 1-diphosphate (R01049, EC 2.7.6.1). Catalysed by ribose-phosphate pyrophosphokinase: prs (HRD70_16935).
* D-Ribose 5-phosphate <=> D-Ribulose 5-phosphate (R01056, EC 5.3.1.6). Catalysed by ribose 5-phosphate isomerase A: rpiA (HRD70_00615).
* D-Glyceraldehyde 3-phosphate + Sedoheptulose 7-phosphate <=> D-Erythrose 4-phosphate + D-Fructose 6-phosphate. Sedoheptulose 7-phosphate + D-Glyceraldehyde 3-phosphate <=> D-Erythrose 4-phosphate + D-Fructose 6-phosphate (R08575, EC 2.2.1.2). Catalysed by transaldolase: tal (HRD70_07950).
* D-Fructose 6-phosphate <=> D-Fructose 1,6-bisphosphate. D-Fructose 1,6-bisphosphate + H2O <=> D-Fructose 6-phosphate + Orthophosphate (R00762, EC 3.1.3.11). Catalysed by fructose-1,6-bisphosphatase II: glpX (HRD70_05005); fructose-1,6-bisphosphatase I: fbp (HRD70_06980).
* 2-Oxoadipate <=> Glutaryl-CoA. 2-Oxoadipate + CoA + NAD+ <=> Glutaryl-CoA + CO2 + NADH + H+ (R01933, EC 1.2.1.-). Catalysed by dihydrolipoyl dehydrogenase: HRD70_05145, lpdA; 2-oxoglutarate dehydrogenase E2 component (dihydrolipoamide succinyltransferase): odhB.
* Indole <=> L-Tryptophan. L-Serine + Indole <=> L-Tryptophan + H2O (R00674, EC 4.2.1.20). Catalysed by tryptophan synthase alpha chain: trpA; tryptophan synthase beta chain: trpB.
* S-Adenosyl-L-methionine <=> S-Adenosylmethioninamine. S-Adenosyl-L-methionine + H+ <=> S-Adenosylmethioninamine + CO2 (R00178, EC 4.1.1.50). Catalysed by S-adenosylmethionine decarboxylase: speD (HRD70_08445).
* L-Arginine <=> L-Citrulline. L-Arginine + H2O <=> L-Citrulline + Ammonia (R00552, EC 3.5.3.6). Catalysed by arginine deiminase: arcA (HRD70_07630).
* L-Arginine <=> Agmatine. L-Arginine <=> Agmatine + CO2 (R00566, EC 4.1.1.19). Catalysed by arginine decarboxylase: speA (HRD70_00670).
* Agmatine <=> N-Carbamoylputrescine. Agmatine + H2O <=> N-Carbamoylputrescine + Ammonia (R01416, EC 3.5.3.12). Catalysed by agmatine deiminase: aguA (HRD70_00730).
* Prephenate <=> 3-(4-Hydroxyphenyl)pyruvate. Prephenate + NAD+ <=> 3-(4-Hydroxyphenyl)pyruvate + CO2 + NADH + H+ (R01728, EC 1.3.1.12). Catalysed by chorismate mutase / prephenate dehydrogenase: tyrA.
* Isocitrate <=> Oxalosuccinate. Isocitrate + NADP+ <=> Oxalosuccinate + NADPH + H+ (R01899, EC 1.1.1.42). Catalysed by isocitrate dehydrogenase: icd (HRD70_13550).
* Oxalosuccinate <=> 2-Oxoglutarate. Oxalosuccinate <=> 2-Oxoglutarate + CO2 (R00268, EC 1.1.1.42). Catalysed by isocitrate dehydrogenase: icd.
* (S)-Malate <=> Fumarate. (S)-Malate <=> Fumarate + H2O (R01082, EC 4.2.1.2). Catalysed by fumarate hydratase, class I: HRD70_09050; fumarate hydratase, class II: fumC (HRD70_15545).
* D-Glucose 1-phosphate <=> alpha-D-Glucose 6-phosphate (R00959, EC 5.4.2.2). Catalysed by phosphoglucomutase: pgm (HRD70_19820).
* alpha-D-Glucose 6-phosphate <=> beta-D-Glucose 6-phosphate (R02739, EC 5.1.3.15, 5.3.1.9). Catalysed by glucose-6-phosphate 1-epimerase: HRD70_16155; glucose-6-phosphate isomerase: pgi (HRD70_02555).
* beta-D-Glucose 6-phosphate <=> D-Glucono-1,5-lactone 6-phosphate. beta-D-Glucose 6-phosphate + NADP+ <=> D-Glucono-1,5-lactone 6-phosphate + NADPH + H+ (R02736, EC 1.1.1.363, 1.1.1.49). Catalysed by glucose-6-phosphate 1-dehydrogenase: zwf (HRD70_16710).
* D-Glucono-1,5-lactone 6-phosphate <=> 6-Phospho-D-gluconate. D-Glucono-1,5-lactone 6-phosphate + H2O <=> 6-Phospho-D-gluconate (R02035, EC 3.1.1.31). Catalysed by 6-phosphogluconolactonase: HRD70_02160, pgl (HRD70_19475).
* 6-Phospho-D-gluconate <=> D-Ribulose 5-phosphate. 6-Phospho-D-gluconate + NADP+ <=> D-Ribulose 5-phosphate + CO2 + NADPH + H+ (R01528, EC 1.1.1.44). Catalysed by 6-phosphogluconate dehydrogenase: gndA (HRD70_18845).
* 6-Phospho-D-gluconate <=> D-Ribulose 5-phosphate. 6-Phospho-D-gluconate + NAD+ <=> D-Ribulose 5-phosphate + CO2 + NADH + H+ (R10221, EC 1.1.1.343). Catalysed by 6-phosphogluconate dehydrogenase: gndA.
* beta-D-Glucose 6-phosphate <=> D-Glucono-1,5-lactone 6-phosphate. beta-D-Glucose 6-phosphate + NAD+ <=> D-Glucono-1,5-lactone 6-phosphate + NADH + H+ (R10907, EC 1.1.1.363). Catalysed by glucose-6-phosphate 1-dehydrogenase: zwf.
* alpha-D-Glucose 6-phosphate <=> beta-D-Fructose 6-phosphate (R02740, EC 5.3.1.9). Catalysed by glucose-6-phosphate isomerase: pgi.
* alpha-D-Glucose 6-phosphate <=> D-Fructose 6-phosphate (R13199, EC 5.3.1.9). Catalysed by glucose-6-phosphate isomerase: pgi.
* D-Glucose 1-phosphate <=> D-Glucose 6-phosphate (R08639, EC 5.4.2.2). Catalysed by phosphoglucomutase: pgm.
* D-Glucose 6-phosphate <=> D-Glucose. ATP + D-Glucose <=> ADP + D-Glucose 6-phosphate (R00299, EC 2.7.1.2). Catalysed by glucokinase: glk (HRD70_11005).
* D-Glucose <=> D-Glucono-1,5-lactone. D-Glucose + Quinone <=> D-Glucono-1,5-lactone + Hydroquinone (R00305, EC 1.1.5.9). Catalysed by glucose dehydrogenase: HRD70_10180.
* D-Gluconic acid <=> 6-Phospho-D-gluconate. ATP + D-Gluconic acid <=> ADP + 6-Phospho-D-gluconate (R01737, EC 2.7.1.12). Catalysed by gluconokinase: HRD70_03520, HRD70_11720.
* D-Glucose 6-phosphate <=> D-Fructose 6-phosphate (R00771, EC 5.3.1.9). Catalysed by glucose-6-phosphate isomerase: pgi.
* 1D-myo-Inositol 3-phosphate <=> myo-Inositol. 1D-myo-Inositol 3-phosphate + H2O <=> myo-Inositol + Orthophosphate (R01187, EC 3.1.3.25). Catalysed by myo-inositol-1(or 4)-monophosphatase: suhB (HRD70_10020).
* myo-Inositol <=> 2,4,6/3,5-Pentahydroxycyclohexanone. myo-Inositol + NAD+ <=> 2,4,6/3,5-Pentahydroxycyclohexanone + NADH + H+ (R01183, EC 1.1.1.18). Catalysed by myo-inositol 2-dehydrogenase / D-chiro-inositol 1-dehydrogenase: HRD70_03555.
* Starch <=> D-Glucose 1-phosphate. Starch + Orthophosphate <=> Amylose + D-Glucose 1-phosphate (R02111, EC 2.4.1.1). Catalysed by glycogen phosphorylase: malP (HRD70_03450), glgP (HRD70_03480); 4-alpha-glucanotransferase: malQ (HRD70_03445).
* Starch <=> Maltose + Dextrin. Starch <=> Dextrin + Maltose (R02112, EC 3.2.1.1). Catalysed by alpha-amylase: HRD70_04175, amyA (HRD70_17605).
* Maltodextrin <=> Maltose. Maltodextrin + H2O <=> Maltose (R11262, EC 3.2.1.1). Catalysed by alpha-amylase: HRD70_04175, amyA.
* L-Homoserine <=> O-Succinyl-L-homoserine. Succinyl-CoA + L-Homoserine <=> CoA + O-Succinyl-L-homoserine (R01777, EC 2.3.1.46). Catalysed by homoserine O-succinyltransferase/O-acetyltransferase: metA (HRD70_02635).
* O-Succinyl-L-homoserine <=> Succinate + L-Cystathionine. O-Succinyl-L-homoserine + L-Cysteine <=> L-Cystathionine + Succinate (R03260, EC 2.5.1.48). Catalysed by cystathionine gamma-synthase: metB (HRD70_05070).
* Succinate <=> Succinyl-CoA. ATP + Succinate + CoA <=> ADP + Orthophosphate + Succinyl-CoA (R00405, EC 6.2.1.5). Catalysed by succinyl-CoA synthetase alpha subunit: sucD (HRD70_19665); succinyl-CoA synthetase beta subunit: sucC (HRD70_19670).
* Succinate <=> Fumarate. Quinone + Succinate <=> Hydroquinone + Fumarate (R02164, EC 1.3.5.1). Catalysed by succinate dehydrogenase flavoprotein subunit: sdhA (HRD70_19690); succinate dehydrogenase iron-sulfur subunit: HRD70_19685; succinate dehydrogenase cytochrome b subunit: sdhC (HRD70_19700); succinate dehydrogenase membrane anchor subunit: sdhD (HRD70_19695); succinate dehydrogenase flavoprotein subunit: frdA (HRD70_06750); succinate dehydrogenase iron-sulfur subunit: HRD70_06745; succinate dehydrogenase subunit C: frdC (HRD70_06740); succinate dehydrogenase subunit D: frdD (HRD70_06735).
* L-Threonine <=> Glycine. L-Threonine <=> Glycine + Acetaldehyde (R00751, EC 4.1.2.48). Catalysed by threonine aldolase: ltaE (HRD70_12420).
* L-Threonine <=> 2-Oxobutanoate. L-Threonine <=> 2-Oxobutanoate + Ammonia (R00996, EC 4.3.1.19). Catalysed by threonine dehydratase: tdcB, HRD70_04215, ilvA.
* Penicillin <=> 6-Aminopenicillanate. Penicillin + H2O <=> Carboxylate + 6-Aminopenicillanate (R02170, EC 3.5.1.11). Catalysed by penicillin G amidase: HRD70_17235.
* Fe-coproporphyrin III <=> Coproporphyrin III. Fe-coproporphyrin III + 2 H+ <=> Coproporphyrin III + Fe2+ (R11329, EC 4.99.1.9). Catalysed by protoporphyrin/coproporphyrin ferrochelatase: hemH.
* Aminofructose 6-phosphate <=> Iminoerythrose 4-phosphate. Aminofructose 6-phosphate + D-Ribose 5-phosphate <=> Iminoerythrose 4-phosphate + Sedoheptulose 7-phosphate (R06590, EC 2.2.1.1). Catalysed by transketolase: tkt.
* AMP <=> ADP. ATP + AMP <=> 2 ADP (R00127, EC 2.7.4.3). Catalysed by adenylate kinase: adk (HRD70_20645).
* IMP <=> 1-(5'-Phosphoribosyl)-5-formamido-4-imidazolecarboxamide. IMP + H2O <=> 1-(5'-Phosphoribosyl)-5-formamido-4-imidazolecarboxamide (R01127, EC 3.5.4.10). Catalysed by phosphoribosylaminoimidazolecarboxamide formyltransferase / IMP cyclohydrolase: purH (HRD70_02680).
* IMP <=> Xanthosine 5'-phosphate. IMP + NAD+ + H2O <=> Xanthosine 5'-phosphate + NADH + H+ (R01130, EC 1.1.1.205). Catalysed by IMP dehydrogenase: guaB (HRD70_10160).
* Xanthosine 5'-phosphate <=> Xanthine. Xanthosine 5'-phosphate + Diphosphate <=> Xanthine + 5-Phospho-alpha-D-ribose 1-diphosphate (R02142, EC 2.4.2.22, 2.4.2.8). Catalysed by hypoxanthine phosphoribosyltransferase: hpt (HRD70_08470); xanthine phosphoribosyltransferase: gpt (HRD70_21585).
* Xanthosine 5'-phosphate <=> Xanthosine. Xanthosine 5'-phosphate + H2O <=> Xanthosine + Orthophosphate (R02719, EC 3.1.3.5). Catalysed by 5'-nucleotidase: HRD70_19900; 5'/3'-nucleotidase: surE (HRD70_08755); 5'-nucleotidase / UDP-sugar diphosphatase: HRD70_20575.
* Xanthosine <=> Xanthine. Xanthosine + Orthophosphate <=> Xanthine + alpha-D-Ribose 1-phosphate (R02297, EC 2.4.2.1). Catalysed by purine-nucleoside phosphorylase: xapA (HRD70_18490); purine-nucleoside phosphorylase: deoD (HRD70_07815); purine/pyrimidine-nucleoside phosphorylase: ppnP (HRD70_21480).
* L-Asparagine <=> L-Aspartate. ATP + L-Aspartate + Ammonia <=> AMP + Diphosphate + L-Asparagine (R00483, EC 6.3.1.1). Catalysed by aspartate--ammonia ligase: HRD70_04485.
* L-Asparagine <=> L-Aspartate. L-Asparagine + H2O <=> L-Aspartate + Ammonia (R00485, EC 3.5.1.1). Catalysed by L-asparaginase: ansB (HRD70_12560), ansA (HRD70_16130).
* Sulfate <=> Adenylyl sulfate. ATP + Sulfate <=> Diphosphate + Adenylyl sulfate (R00529, EC 2.7.7.4). Catalysed by sulfate adenylyltransferase subunit 1: cysN (HRD70_08705); sulfate adenylyltransferase subunit 2: cysD (HRD70_08700).
* L-Asparagine <=> L-Aspartate. ATP + L-Aspartate + L-Glutamine + H2O <=> AMP + Diphosphate + L-Asparagine + L-Glutamate (R00578, EC 6.3.5.4). Catalysed by asparagine synthase (glutamine-hydrolysing): asnB (HRD70_19905).
* N-Acetylornithine <=> L-Ornithine. N-Acetylornithine + H2O <=> Acetate + L-Ornithine (R00669, EC 3.5.1.16). Catalysed by acetylornithine deacetylase: argE (HRD70_05090).
* Ethanol <=> Acetaldehyde. Ethanol + NADP+ <=> Acetaldehyde + NADPH + H+ (R00746, EC 1.1.1.2). Catalysed by alcohol dehydrogenase (NADP+): HRD70_01875.
* Ethanol <=> Acetaldehyde. Ethanol + NAD+ <=> Acetaldehyde + NADH + H+ (R00754, EC 1.1.1.1). Catalysed by S-(hydroxymethyl)glutathione dehydrogenase / alcohol dehydrogenase: HRD70_19070; acetaldehyde dehydrogenase / alcohol dehydrogenase: adhE (HRD70_16035).
* 5-Phosphoribosylamine <=> 5-Phospho-alpha-D-ribose 1-diphosphate. 5-Phosphoribosylamine + Diphosphate + L-Glutamate <=> L-Glutamine + 5-Phospho-alpha-D-ribose 1-diphosphate + H2O (R01072, EC 2.4.2.14). Catalysed by amidophosphoribosyltransferase: purF (HRD70_11505).
* L-Leucine <=> 4-Methyl-2-oxopentanoate. L-Leucine + 2-Oxoglutarate <=> 4-Methyl-2-oxopentanoate + L-Glutamate (R01090, EC 2.6.1.42). Catalysed by branched-chain amino acid aminotransferase: HRD70_05255.
* Butanoyl-CoA <=> Crotonoyl-CoA. Butanoyl-CoA + NAD+ <=> Crotonoyl-CoA + NADH + H+ (R01171, EC 1.3.1.44). Catalysed by enoyl-[acyl-carrier protein] reductase / trans-2-enoyl-CoA reductase (NAD+): HRD70_04310.
* alpha-D-Glucose <=> beta-D-Glucose (R01602, EC 5.1.3.3). Catalysed by aldose 1-epimerase: galM (HRD70_19535).
* beta-D-Glucose <=> beta-D-Glucose 6-phosphate. ATP + beta-D-Glucose <=> ADP + beta-D-Glucose 6-phosphate (R01600, EC 2.7.1.2). Catalysed by glucokinase: glk.
* Apo-[acyl-carrier protein] <=> Acyl-carrier protein. CoA + Apo-[acyl-carrier protein] <=> Adenosine 3',5'-bisphosphate + Acyl-carrier protein (R01625, EC 2.7.8.7). Catalysed by holo-[acyl-carrier protein] synthase: HRD70_09900; enterobactin synthetase component D / holo-[acyl-carrier protein] synthase: HRD70_18235.
* alpha-D-Glucose <=> alpha-D-Glucose 6-phosphate. ATP + alpha-D-Glucose <=> ADP + alpha-D-Glucose 6-phosphate (R01786, EC 2.7.1.2). Catalysed by glucokinase: glk.
* (S)-3-Hydroxybutanoyl-CoA <=> Acetoacetyl-CoA. (S)-3-Hydroxybutanoyl-CoA + NAD+ <=> Acetoacetyl-CoA + NADH + H+ (R01975, EC 1.1.1.35). Catalysed by 3-hydroxyacyl-CoA dehydrogenase / enoyl-CoA hydratase / 3-hydroxybutyryl-CoA epimerase: fadJ (HRD70_11320); 3-hydroxyacyl-CoA dehydrogenase / enoyl-CoA hydratase / 3-hydroxybutyryl-CoA epimerase / enoyl-CoA isomerase: fadB (HRD70_05905).
* N-Acetylornithine <=> N-Acetyl-L-glutamate 5-semialdehyde. N-Acetylornithine + 2-Oxoglutarate <=> N-Acetyl-L-glutamate 5-semialdehyde + L-Glutamate (R02283, EC 2.6.1.11). Catalysed by acetylornithine/N-succinyldiaminopimelate aminotransferase: HRD70_03230.
* Bilirubin beta-diglucuronide <=> D-Urobilinogen. Bilirubin beta-diglucuronide + 2 H2O + 3 Reduced acceptor <=> D-Urobilinogen + 2 D-Glucuronate + 3 Acceptor (R04979, EC 3.2.1.31). Catalysed by beta-glucuronidase: uidA (HRD70_20130).
* (R,R)-Butane-2,3-diol <=> (R)-Acetoin. (R,R)-Butane-2,3-diol + NAD+ <=> (R)-Acetoin + NADH + H+ (R02946, EC 1.1.1.4). Catalysed by meso-butanediol dehydrogenase / (S,S)-butanediol dehydrogenase / diacetyl reductase: HRD70_06220.
* (S)-3-Hydroxybutanoyl-CoA <=> Crotonoyl-CoA. (S)-3-Hydroxybutanoyl-CoA <=> Crotonoyl-CoA + H2O (R03026, EC 4.2.1.17). Catalysed by 3-hydroxyacyl-CoA dehydrogenase / enoyl-CoA hydratase / 3-hydroxybutyryl-CoA epimerase: fadJ; 3-hydroxyacyl-CoA dehydrogenase / enoyl-CoA hydratase / 3-hydroxybutyryl-CoA epimerase / enoyl-CoA isomerase: fadB.
* (S,S)-Butane-2,3-diol <=> (S)-Acetoin. (S,S)-Butane-2,3-diol + NAD+ <=> (S)-Acetoin + NADH + H+ (R03707, EC 1.1.1.76). Catalysed by meso-butanediol dehydrogenase / (S,S)-butanediol dehydrogenase / diacetyl reductase: HRD70_06220.
* 5-Phosphoribosylamine <=> 5'-Phosphoribosylglycinamide. ATP + 5-Phosphoribosylamine + Glycine <=> ADP + Orthophosphate + 5'-Phosphoribosylglycinamide (R04144, EC 6.3.4.13). Catalysed by phosphoribosylamine---glycine ligase: purD (HRD70_02685).
* 5'-Phosphoribosylglycinamide <=> 5'-Phosphoribosyl-N-formylglycinamide. 10-Formyltetrahydrofolate + 5'-Phosphoribosylglycinamide <=> Tetrahydrofolate + 5'-Phosphoribosyl-N-formylglycinamide (R04325, EC 2.1.2.2). Catalysed by phosphoribosylglycinamide formyltransferase 1: purN (HRD70_10350).
* 5'-Phosphoribosyl-N-formylglycinamide <=> 2-(Formamido)-N1-(5'-phosphoribosyl)acetamidine. ATP + 5'-Phosphoribosyl-N-formylglycinamide + L-Glutamine + H2O <=> ADP + Orthophosphate + 2-(Formamido)-N1-(5'-phosphoribosyl)acetamidine + L-Glutamate (R04463, EC 6.3.5.3). Catalysed by phosphoribosylformylglycinamidine synthase: purL (HRD70_09945).
* 2-(Formamido)-N1-(5'-phosphoribosyl)acetamidine <=> Aminoimidazole ribotide. ATP + 2-(Formamido)-N1-(5'-phosphoribosyl)acetamidine <=> ADP + Orthophosphate + Aminoimidazole ribotide (R04208, EC 6.3.3.1). Catalysed by phosphoribosylformylglycinamidine cyclo-ligase: purM (HRD70_10355).
* Aminoimidazole ribotide <=> 5-Carboxyamino-1-(5-phospho-D-ribosyl)imidazole. ATP + Aminoimidazole ribotide + HCO3- <=> ADP + Orthophosphate + 5-Carboxyamino-1-(5-phospho-D-ribosyl)imidazole (R07404, EC 6.3.4.18). Catalysed by 5-(carboxyamino)imidazole ribonucleotide synthase: purK (HRD70_20515).
* 5-Carboxyamino-1-(5-phospho-D-ribosyl)imidazole <=> 1-(5-Phospho-D-ribosyl)-5-amino-4-imidazolecarboxylate (R07405, EC 5.4.99.18). Catalysed by 5-(carboxyamino)imidazole ribonucleotide mutase: purE (HRD70_20510).
* 1-(5-Phospho-D-ribosyl)-5-amino-4-imidazolecarboxylate <=> 1-(5'-Phosphoribosyl)-5-amino-4-(N-succinocarboxamide)-imidazole. ATP + 1-(5-Phospho-D-ribosyl)-5-amino-4-imidazolecarboxylate + L-Aspartate <=> ADP + Orthophosphate + 1-(5'-Phosphoribosyl)-5-amino-4-(N-succinocarboxamide)-imidazole (R04591, EC 6.3.2.6). Catalysed by phosphoribosylaminoimidazole-succinocarboxamide synthase: purC (HRD70_10410).
* 1-(5'-Phosphoribosyl)-5-amino-4-(N-succinocarboxamide)-imidazole <=> 1-(5'-Phosphoribosyl)-5-amino-4-imidazolecarboxamide. 1-(5'-Phosphoribosyl)-5-amino-4-(N-succinocarboxamide)-imidazole <=> Fumarate + 1-(5'-Phosphoribosyl)-5-amino-4-imidazolecarboxamide (R04559, EC 4.3.2.2). Catalysed by adenylosuccinate lyase: purB (HRD70_13525).
* 1-(5'-Phosphoribosyl)-5-amino-4-imidazolecarboxamide <=> 1-(5'-Phosphoribosyl)-5-formamido-4-imidazolecarboxamide. 10-Formyltetrahydrofolate + 1-(5'-Phosphoribosyl)-5-amino-4-imidazolecarboxamide <=> Tetrahydrofolate + 1-(5'-Phosphoribosyl)-5-formamido-4-imidazolecarboxamide (R04560, EC 2.1.2.3). Catalysed by phosphoribosylaminoimidazolecarboxamide formyltransferase / IMP cyclohydrolase: purH.
* 5'-Phosphoribosylglycinamide <=> 5'-Phosphoribosyl-N-formylglycinamide. Formate + ATP + 5'-Phosphoribosylglycinamide <=> ADP + Orthophosphate + 5'-Phosphoribosyl-N-formylglycinamide (R06974, EC 6.3.1.21). Catalysed by phosphoribosylglycinamide formyltransferase 2: purT (HRD70_13845).
* (2S,3S)-3-Hydroxy-2-methylbutanoyl-CoA <=> 2-Methylacetoacetyl-CoA. (2S,3S)-3-Hydroxy-2-methylbutanoyl-CoA + NAD+ <=> 2-Methylacetoacetyl-CoA + NADH + H+ (R04203, EC 1.1.1.35). Catalysed by 3-hydroxyacyl-CoA dehydrogenase / enoyl-CoA hydratase / 3-hydroxybutyryl-CoA epimerase: fadJ; 3-hydroxyacyl-CoA dehydrogenase / enoyl-CoA hydratase / 3-hydroxybutyryl-CoA epimerase / enoyl-CoA isomerase: fadB.
* (2S,3S)-3-Hydroxy-2-methylbutanoyl-CoA <=> 2-Methylbut-2-enoyl-CoA. (2S,3S)-3-Hydroxy-2-methylbutanoyl-CoA <=> 2-Methylbut-2-enoyl-CoA + H2O (R04204, EC 4.2.1.17). Catalysed by 3-hydroxyacyl-CoA dehydrogenase / enoyl-CoA hydratase / 3-hydroxybutyryl-CoA epimerase: fadJ; 3-hydroxyacyl-CoA dehydrogenase / enoyl-CoA hydratase / 3-hydroxybutyryl-CoA epimerase / enoyl-CoA isomerase: fadB.
* 2-Octaprenyl-6-methoxy-1,4-benzoquinone <=> 2-Octaprenyl-3-methyl-6-methoxy-1,4-benzoquinone. 2-Octaprenyl-6-methoxy-1,4-benzoquinone + S-Adenosyl-L-methionine <=> 2-Octaprenyl-3-methyl-6-methoxy-1,4-benzoquinone + S-Adenosyl-L-homocysteine (R04990). Catalysed by demethylmenaquinone methyltransferase / 2-methoxy-6-polyprenyl-1,4-benzoquinol methylase: ubiE.
* 2-Octaprenyl-3-methyl-5-hydroxy-6-methoxy-1,4-benzoquinone <=> Ubiquinone-8. 2-Octaprenyl-3-methyl-5-hydroxy-6-methoxy-1,4-benzoquinone + S-Adenosyl-L-methionine <=> Ubiquinone-8 + S-Adenosyl-L-homocysteine (R05614, EC 2.1.1.64). Catalysed by 2-polyprenyl-6-hydroxyphenyl methylase / 3-demethylubiquinone-9 3-methyltransferase: ubiG.
* meso-2,3-Butanediol <=> (R)-Acetoin. meso-2,3-Butanediol + NAD+ <=> (R)-Acetoin + NADH + H+ (R10505, EC 1.1.1.-). Catalysed by meso-butanediol dehydrogenase / (S,S)-butanediol dehydrogenase / diacetyl reductase: HRD70_06220.
* Tabtoxinine-beta-lactam <=> N1-Acetyl-tabtoxinine-beta-lactam. Acetyl-CoA + Tabtoxinine-beta-lactam <=> CoA + N1-Acetyl-tabtoxinine-beta-lactam (R10893, EC 2.3.1.-). Catalysed by acetyltransferase: HRD70_02825.
* Links Sinigrin and Sinigrin-6-phosphate. Sinigrin + Protein N(pi)-phospho-L-histidine <=> Sinigrin-6-phosphate + Protein histidine (R13791, EC 2.7.1.-). Catalysed by beta-glucoside PTS system EIICBA component: HRD70_12035.
* UDP-glucose <=> D-Glucose 1-phosphate. UTP + D-Glucose 1-phosphate <=> Diphosphate + UDP-glucose (R00289, EC 2.7.7.9). Catalysed by UTP--glucose-1-phosphate uridylyltransferase: galU (HRD70_18850), galU (HRD70_18855).
* D-Fructose <=> D-Fructose 6-phosphate. ATP + D-Fructose <=> ADP + D-Fructose 6-phosphate (R00760, EC 2.7.1.4). Catalysed by fructokinase: mak (HRD70_00450), HRD70_03870, mak (HRD70_21470).
* Sucrose <=> D-Fructose. Sucrose + H2O <=> D-Fructose + D-Glucose (R00801, EC 3.2.1.20). Catalysed by alpha-glucosidase: HRD70_00375, malZ (HRD70_21430).
* Enzyme N6-(dihydrolipoyl)lysine + NAD+ <=> Enzyme N6-(lipoyl)lysine + NADH + H+ (R07618, EC 1.8.1.4). Catalysed by dihydrolipoyl dehydrogenase: HRD70_05145, lpdA.
* Sinigrin-6-phosphate + H2O <=> Allyl isothiocyanate + Sulfate + D-Glucose 6-phosphate (R13792, EC 3.2.1.86). Catalysed by 6-phospho-beta-glucosidase: HRD70_04230, HRD70_09570, HRD70_11190, HRD70_11395, HRD70_12040.

[Other genes on the map]
* glpE (HRD70_03460): thiosulfate sulfurtransferase GlpE [K02439; EC 2.8.1.1]
* plsX (HRD70_13325): phosphate acyltransferase PlsX [K03621; EC 2.3.1.274]
* aguB (HRD70_00725): N-carbamoylputrescine amidase [K12251; EC 3.5.1.53]
* HRD70_07170: SCP2 domain-containing protein [K24843]

[Modules complete in this genome]
* Valine/isoleucine biosynthesis, pyruvate => valine / 2-oxobutanoate => isoleucine (M00019)
* Cysteine biosynthesis, serine => cysteine (M00021)
* Shikimate pathway, phosphoenolpyruvate + erythrose-4P => chorismate (M00022)
* Tryptophan biosynthesis, chorismate => tryptophan (M00023)
* Phenylalanine biosynthesis, chorismate => phenylpyruvate => phenylalanine (M00024)
* Riboflavin biosynthesis, plants and bacteria, GTP => riboflavin/FMN/FAD (M00125)
* Histidine biosynthesis, PRPP => histidine (M00026)
* Glyoxylate cycle (M00012)
* Menaquinone biosynthesis, chorismate (+ polyprenyl-PP) => menaquinol (M00116)
* Ubiquinone biosynthesis, prokaryotes, chorismate (+ polyprenyl-PP) => ubiquinol (M00117)
* Pantothenate biosynthesis, valine/L-aspartate => pantothenate (M00119)
* Threonine biosynthesis, aspartate => homoserine => threonine (M00018)
* Heme biosynthesis, plants and bacteria, glutamate => heme (M00121)
* Leucine biosynthesis, 2-oxoisovalerate => 2-oxoisocaproate (M00432)
* Siroheme biosynthesis, glutamyl-tRNA => siroheme (M00846)
* Ubiquinone biosynthesis, O2-independent, prokaryotes, chorismate (+ polyprenyl-PP) => ubiquinol (M00989)

[Related pathways]
* Glycolysis / Gluconeogenesis; Citrate cycle (TCA cycle); Pentose phosphate pathway; Ascorbate and aldarate metabolism; Ubiquinone and other terpenoid-quinone biosynthesis; Arginine biosynthesis; Purine metabolism; Alanine, aspartate and glutamate metabolism; Glycine, serine and threonine metabolism; Monobactam biosynthesis; Cysteine and methionine metabolism; Valine, leucine and isoleucine degradation; Valine, leucine and isoleucine biosynthesis; Lysine biosynthesis; Carbapenem biosynthesis; Histidine metabolism; Tryptophan metabolism; Phenylalanine, tyrosine and tryptophan biosynthesis; Novobiocin biosynthesis; Phosphonate and phosphinate metabolism; Cyanoamino acid metabolism; Starch and sucrose metabolism; Streptomycin biosynthesis; Polyketide sugar unit biosynthesis; Acarbose and validamycin biosynthesis; Glycerophospholipid metabolism; alpha-Linolenic acid metabolism; Glyoxylate and dicarboxylate metabolism; Butanoate metabolism; Riboflavin metabolism; Pantothenate and CoA biosynthesis; Porphyrin metabolism; Terpenoid backbone biosynthesis; Biosynthesis of various plant secondary metabolites; Biosynthesis of siderophore group nonribosomal peptides
